Organism: Saccharomyces cerevisiae S288C
Source: YMDB

Reactions of these enzymes among the pathway's metabolites:
1. CDP-DG(16:0/16:0) + Glycerol 3-phosphate => PGP(16:0/16:0) + hydron + Cytidine monophosphate; enzyme: CDP-diacylglycerol--glycerol-3-phosphate 3-phosphatidyltransferase (PGS1)
2. PGP(16:0/16:0) + water => phosphate + PG(16:0/16:0); enzyme: Phosphatidylglycerophosphatase GEP4, mitochondrial (GEP4)
3. PG(16:0/16:0) + CDP-DG(16:0/16:0) => Cytidine monophosphate + Hydrogen Ion + CL(10:0/18:1(9Z)/20:1(13Z)/22:1(11Z)); enzyme: Cardiolipin synthase (CRD1)
4. CL(10:0/18:1(9Z)/20:1(13Z)/22:1(11Z)) => 1-MLCL(0:0/16:0/16:0/16:0); enzyme: Cld1p (N1P9W4)
5. PA(10:0/18:1(9Z)) + Hydrogen Ion + Cytidine triphosphate => Pyrophosphate + CDP-DG(10:0/18:1(9Z)); enzyme: Phosphatidate cytidylyltransferase (CDS1), Phosphatidate cytidylyltransferase, mitochondrial (TAM41)
6. CDP-DG(10:0/18:1(9Z)) + Glycerol 3-phosphate => PGP(16:0/16:0) + Hydrogen Ion + Cytidine monophosphate; enzyme: CDP-diacylglycerol--glycerol-3-phosphate 3-phosphatidyltransferase (PGS1)
7. 2-MLCL(16:0/16:0/16:0/0:0) => CL(10:0/18:1(9Z)/20:1(13Z)/22:1(11Z)); enzyme: Taz1p (N1NWI7)

Proteins:
Probable 1-acyl-sn-glycerol-3-phosphate acyltransferase (SLC1, YDL052C, P33333); Glycerol-3-phosphate O-acyltransferase 1 (GPT1, YBL011W, P32784); Glycerol-3-phosphate O-acyltransferase 2 (GPT2, YKR067W, P36148); Lysophospholipid acyltransferase (ALE1, YOR175C, Q08548); CDP-diacylglycerol--glycerol-3-phosphate 3-phosphatidyltransferase (PGS1, YCL004W, P25578); Phosphatidate cytidylyltransferase (CDS1, YBR029C, P38221); Cardiolipin synthase (CRD1, YDL142C, Q07560); Lipase 5 (TGL5, YOR081C, Q12043); Lipase 4 (TGL4, YKR089C, P36165); Phosphatidylglycerophosphatase GEP4, mitochondrial (GEP4, YHR100C, P38812); Taz1p (N1NWI7); Cld1p (N1P9W4); Mitochondrial distribution and morphology protein 35 (MDM35, YKL053C-A, O60200); Mitochondrial distribution and morphology protein 10 (MDM10, YAL010C, P18409); Maintenance of mitochondrial morphology protein 1 (MMM1, YLL006W, P41800); Mitochondrial distribution and morphology protein 34 (MDM34, YGL219C, P53083); Phosphatidate cytidylyltransferase, mitochondrial (TAM41, YGR046W, P53230); Protein UPS1, mitochondrial (UPS1, YLR193C, Q05776); Lysophosphatidic acid:oleoyl-CoA acyltransferase 1 (LOA1, YPR139C, Q06508); Mitochondrial distribution and morphology protein 12 (MDM12, YOL009C, Q92328)

Metabolites:
Coenzyme A; Glycerol 3-phosphate; Pyrophosphate; LPA(16:0/0:0); Cytidine triphosphate; Palmityl-CoA; Dihydroxyacetone phosphate; Cytidine monophosphate; NADPH; NADP; hexadec-2-enoyl-CoA; palmitoyl-CoA; hydron; water; phosphate; PA(16:0/16:1(9Z)); CL(10:0/18:1(9Z)/20:1(13Z)/22:1(11Z)); 1-MLCL(0:0/16:0/16:0/16:0); 2-MLCL(16:0/16:0/16:0/0:0); CDP-DG(10:0/18:1(9Z)); CDP-DG(16:0/16:0); PA(10:0/18:1(9Z)); PGP(16:0/16:0); PG(16:0/16:0); Glycerone phosphate

Pathway: Cardiolipin Biosynthesis CL(10:0/18:1(9Z)/20:1(13Z)/22:1(11Z)) (PW005798)